Organism: Homo sapiens
Category: Metabolic

## Summary
A triglyceride (TG, triacylglycerol, TAG, or triacylglyceride) is an ester derived from glycerol and three fatty acids. Triglycerides are the main constituents of body fat in humans and other animals, as well as vegetable fat. They are also present in the blood to enable the bidirectional transference of adipose fat and blood glucose from the liver, and are a major component of human skin oils. (Wikipedia) De novo biosynthesis of triglycerides is also known as the phosphatidic acid pathway, and it is mainly associated with the liver and adipose tissue. All membrane-localized enzymes are coloured dark green in the image. First, dihydroxyacetone phosphate (or glycerone phosphate) from glycolysis is used by the cytosolic enzyme glycerol-3-phosphate dehydrogenase [NAD(+)] to synthesize sn-glycerol 3-phosphate. Second, the mitochondrial outer membrane enzyme glycerol-3-phosphate acyltransferase esterifies an acyl-group to the sn-1 position of sn-glycerol 3-phosphate to form 1-acyl-sn-glycerol 3-phosphate (lysophosphatidic acid or LPA). The next three steps are localized to the endoplasmic reticulum membrane. The enzyme 1-acyl-sn-glycerol-3-phosphate acyltransferase converts LPA into phosphatidic acid (1,2-diacyl-sn-glycerol 3-phosphate) by esterifying an acyl-group to the sn-2 position of the glycerol backbone. Next, magnesium-dependent phosphatidate phosphatase catalyzes the conversion of phosphatidic acid into diacylglycerol. Last, the enzyme diacylglycerol O-acyltransferase synthesizes triacylglycerol from diacylglycerol and a fatty acyl-CoA.

## Proteins
Glycerol-3-phosphate acyltransferase 1, mitochondrial (GPAM, Q9HCL2); Glycerol-3-phosphate dehydrogenase [NAD(+)], cytoplasmic (GPD1, P21695); 1-acyl-sn-glycerol-3-phosphate acyltransferase alpha (AGPAT1, Q99943); Diacylglycerol O-acyltransferase 1 (DGAT1, O75907); Phosphatidate phosphatase LPIN1 (LPIN1, Q14693)

## Metabolites
Anteisoheneicosanoyl-CoA; Coenzyme A; DG(a-21:0/17:0/0:0); Decanoyl-CoA; Dihydroxyacetone phosphate; Glycerol 3-phosphate; Heptadecanoyl-CoA; Hydrogen Ion; LPA(a-21:0/0:0); NAD; NADH; PA(a-21:0/17:0); Phosphate; TG(a-21:0/17:0/10:0); Water

## Steps
1. NADH + Dihydroxyacetone phosphate + Hydrogen Ion => NAD + Glycerol 3-phosphate; catalyst: Glycerol-3-phosphate dehydrogenase [NAD(+)], cytoplasmic (GPD1)
2. Anteisoheneicosanoyl-CoA + Glycerol 3-phosphate => Coenzyme A + LPA(a-21:0/0:0); catalyst: Glycerol-3-phosphate acyltransferase 1, mitochondrial (GPAM)
3. Heptadecanoyl-CoA + LPA(a-21:0/0:0) => Coenzyme A + PA(a-21:0/17:0); catalyst: 1-acyl-sn-glycerol-3-phosphate acyltransferase alpha (AGPAT1)
4. Water + PA(a-21:0/17:0) => DG(a-21:0/17:0/0:0) + Phosphate; catalyst: Phosphatidate phosphatase LPIN1 (LPIN1)
5. DG(a-21:0/17:0/0:0) + Decanoyl-CoA => Coenzyme A + TG(a-21:0/17:0/10:0); catalyst: Diacylglycerol O-acyltransferase 1 (DGAT1)

## Linked pathways
Glycolysis via Dihydroxyacetone phosphate

## References
PMID 18238778, PMID 21873652, PMID 16214399, PMID 8944226, PMID 24549054, PMID 7772607, PMID 14702039, PMID 17974005

Pathway: De Novo Triacylglycerol Biosynthesis TG(a-21:0/17:0/10:0) (SMP0038039, PW038943)